One subsystem of Latilactobacillus_curvatus_ELA214002__testmultiplegenomes.RAST.fbamodel (TheMEMOLab/SalmonMicrobialGenomeAtlas_SMGA), a genome-scale metabolic model of Latilactobacillus curvatus: 51 reactions and 47 genes.
The model file names no subsystems; reactions are grouped by the subsystem or pathway that their identifiers have in BiGG, VMH, KEGG or MetaCyc, so a group may be only a fragment of its pathway.

- ATP + AMP + H+ ⇌ 2 ADP in the cytosol_0. ATP:AMP phosphotransferase (EC 2.7.4.3), encoded by Latilactobacillus_curvatus_ELA214002__testmultiplegenomes.RAST.CDS.1349.
- H2O + XTP → PPi + 2 H+ + XMP in the cytosol_0. XTP pyrophosphohydrolase (EC 3.6.1.-, 3.6.1.19, 3.6.1.66), encoded by Latilactobacillus_curvatus_ELA214002__testmultiplegenomes.RAST.CDS.185.
- H2O + ATP + L-Glutamine + XMP → PPi + AMP + L-Glutamate + 3 H+ + GMP in the cytosol_0. Xanthosine-5'-phosphate:L-glutamine amido-ligase (AMP-forming) (EC 6.3.5.2), encoded by Latilactobacillus_curvatus_ELA214002__testmultiplegenomes.RAST.CDS.1482 or Latilactobacillus_curvatus_ELA214002__testmultiplegenomes.RAST.CDS.1482.
- NADPH + 2 H+ + GMP → NADP + NH3 + IMP in the cytosol_0. inosine 5 phosphate NADP plus oxidoreductase aminating (EC 1.6.6.8, 1.7.1.7), encoded by Latilactobacillus_curvatus_ELA214002__testmultiplegenomes.RAST.CDS.432.
- GTP + L-Aspartate + IMP → Phosphate + GDP + 2 H+ + Adenylosuccinate in the cytosol_0. IMP:L-aspartate ligase (GDP-forming) (EC 6.3.4.4), encoded by Latilactobacillus_curvatus_ELA214002__testmultiplegenomes.RAST.CDS.864.
- Adenylosuccinate ⇌ AMP + Fumarate in the cytosol_0. N6 1 2 dicarboxyethylAMP AMP lyase fumarate forming (EC 4.3.2.2), encoded by (Latilactobacillus_curvatus_ELA214002__testmultiplegenomes.RAST.CDS.1531 or Latilactobacillus_curvatus_ELA214002__testmultiplegenomes.RAST.CDS.453) or (Latilactobacillus_curvatus_ELA214002__testmultiplegenomes.RAST.CDS.453 or Latilactobacillus_curvatus_ELA214002__testmultiplegenomes.RAST.CDS.1531).
- SAICAR ⇌ H+ + Fumarate + AICAR in the cytosol_0. 1 5 Phosphoribosyl 5 amino 4 N succinocarboxamide imidazole AMP lyase (EC 4.3.2.2), encoded by Latilactobacillus_curvatus_ELA214002__testmultiplegenomes.RAST.CDS.1531 or Latilactobacillus_curvatus_ELA214002__testmultiplegenomes.RAST.CDS.453.
- PPi + H+ + AICAR ⇌ PRPP + 5-Amino-4-imidazolecarboxyamide in the cytosol_0. 1 5 Phosphoribosyl 5 amino 4 imidazolecarboxamide pyrophosphate phosphoribosyltransferase (EC 2.4.2.7), encoded by Latilactobacillus_curvatus_ELA214002__testmultiplegenomes.RAST.CDS.1478.
- PRPP + HYXN → PPi + H+ + IMP in the cytosol_0. IMP diphosphate phospho D ribosyltransferase (EC 2.4.2.8), encoded by Latilactobacillus_curvatus_ELA214002__testmultiplegenomes.RAST.CDS.1372.
- H2O + IMP ⇌ FAICAR in the cytosol_0. IMP 1,2-hydrolase (decyclizing) (EC 2.1.2.3, 3.5.4.10), encoded by Latilactobacillus_curvatus_ELA214002__testmultiplegenomes.RAST.CDS.461.
- 10-Formyltetrahydrofolate + AICAR ⇌ Tetrahydrofolate + FAICAR in the cytosol_0. 10 Formyltetrahydrofolate 5 phosphoribosyl 5 amino 4 imidazolecarboxamide formyltransferase (EC 2.1.2.3), encoded by Latilactobacillus_curvatus_ELA214002__testmultiplegenomes.RAST.CDS.461.
- 10-Formyltetrahydrofolate + GAR ⇌ H+ + Tetrahydrofolate + N-Formyl-GAR in the cytosol_0. 10 Formyltetrahydrofolate 5 phosphoribosylglycinamide formyltransferase (EC 2.1.2.2), encoded by Latilactobacillus_curvatus_ELA214002__testmultiplegenomes.RAST.CDS.460.
- H2O + ATP + L-Glutamine + N-Formyl-GAR → ADP + Phosphate + L-Glutamate + H+ + 5'-Phosphoribosylformylglycinamidine in the cytosol_0. 5 Phosphoribosylformylglycinamide L glutamine amido ligase ADP forming (EC 6.3.5.3), encoded by Latilactobacillus_curvatus_ELA214002__testmultiplegenomes.RAST.CDS.457 and Latilactobacillus_curvatus_ELA214002__testmultiplegenomes.RAST.CDS.455 and Latilactobacillus_curvatus_ELA214002__testmultiplegenomes.RAST.CDS.456.
- ATP + 5'-Phosphoribosylformylglycinamidine → ADP + Phosphate + H+ + AIR in the cytosol_0. 2 Formamido N1 5 phosphoribosylacetamidine cyclo ligase ADP forming (EC 6.3.3.1), encoded by Latilactobacillus_curvatus_ELA214002__testmultiplegenomes.RAST.CDS.459.
- ATP + H2CO3 + AIR → ADP + Phosphate + H+ + 5-phosphoribosyl-5-carboxyaminoimidazole in the cytosol_0. 5 amino 1 5 phospho D ribosylimidazole carbon dioxide ligase ADP forming (EC 6.3.4.18), encoded by Latilactobacillus_curvatus_ELA214002__testmultiplegenomes.RAST.CDS.452 or Latilactobacillus_curvatus_ELA214002__testmultiplegenomes.RAST.CDS.1530.
- 5-phosphoribosyl-5-carboxyaminoimidazole ⇌ 5'-Phosphoribosyl-4-carboxy-5-aminoimidazole in the cytosol_0. 5-carboxyamino-1-(5-phospho-D-ribosyl)imidazole carboxymutase (EC 5.4.99.18), encoded by Latilactobacillus_curvatus_ELA214002__testmultiplegenomes.RAST.CDS.451.
- ATP + L-Aspartate + 5'-Phosphoribosyl-4-carboxy-5-aminoimidazole → ADP + Phosphate + H+ + SAICAR in the cytosol_0. 1 5 Phosphoribosyl 5 amino 4 carboxyimidazole L aspartate ligase ADP forming (EC 6.3.2.6), encoded by Latilactobacillus_curvatus_ELA214002__testmultiplegenomes.RAST.CDS.454.
- H2O + NAD + IMP ⇌ NADH + H+ + XMP in the cytosol_0. IMP:NAD+ oxidoreductase (EC 1.1.1.205), encoded by Latilactobacillus_curvatus_ELA214002__testmultiplegenomes.RAST.CDS.183 or Latilactobacillus_curvatus_ELA214002__testmultiplegenomes.RAST.CDS.282.
- PRPP + Adenine → PPi + AMP + H+ in the cytosol_0. AMP diphosphate phospho D ribosyltransferase (EC 2.4.2.7, 2.4.2.8), encoded by Latilactobacillus_curvatus_ELA214002__testmultiplegenomes.RAST.CDS.1478.
- H2O + L-Glutamine + PRPP → PPi + L-Glutamate + H+ + 5-Phosphoribosylamine in the cytosol_0. 5 phosphoribosylamine diphosphate phospho alpha D ribosyltransferase glutamate amidating (EC 2.4.2.14), encoded by Latilactobacillus_curvatus_ELA214002__testmultiplegenomes.RAST.CDS.458.
- ATP + Glycine + 5-Phosphoribosylamine → ADP + Phosphate + H+ + GAR in the cytosol_0. 5-Phospho-D-ribosylamine:glycine ligase (ADP-forming) (EC 6.3.4.13), encoded by Latilactobacillus_curvatus_ELA214002__testmultiplegenomes.RAST.CDS.462.
- PRPP + Guanine → PPi + H+ + GMP in the cytosol_0. GMP diphosphate 5 phospho alpha D ribosyltransferase (EC 2.4.2.22, 2.4.2.7, 2.4.2.8), encoded by Latilactobacillus_curvatus_ELA214002__testmultiplegenomes.RAST.CDS.1372.
- ATP + H+ + GMP ⇌ ADP + GDP in the cytosol_0. ATP GMP phosphotransferase (EC 2.7.4.8), encoded by Latilactobacillus_curvatus_ELA214002__testmultiplegenomes.RAST.CDS.481 or Latilactobacillus_curvatus_ELA214002__testmultiplegenomes.RAST.CDS.1756.
- PRPP + XAN → PPi + H+ + XMP in the cytosol_0. XMP:pyrophosphate phosphoribosyltransferase (EC 2.4.2.22, 2.4.2.8), encoded by Latilactobacillus_curvatus_ELA214002__testmultiplegenomes.RAST.CDS.1529.
- H2O + Guanosine 3',5'-bis(diphosphate) → PPi + GDP in the cytosol_0. guanosine 3 5 bisdiphosphate 3 diphosphohydrolase (EC 3.1.7.2), encoded by Latilactobacillus_curvatus_ELA214002__testmultiplegenomes.RAST.CDS.536.
- H2O + ITP → PPi + 2 H+ + IMP in the cytosol_0. Inosine 5'-triphosphate pyrophosphohydrolase (EC 3.6.1.-, 3.6.1.19, 3.6.1.8), encoded by Latilactobacillus_curvatus_ELA214002__testmultiplegenomes.RAST.CDS.185.
- GTP + trdrd → H2O + dGTP + trdox in the cytosol_0. 2 Deoxyguanosine 5 triphosphate oxydized thioredoxin 2 oxidoreductase (EC 1.17.4.2), encoded by Latilactobacillus_curvatus_ELA214002__testmultiplegenomes.RAST.CDS.1112.
- Pyruvate + dGTP ⇌ Phosphoenolpyruvate + H+ + dGDP in the cytosol_0. dGTP pyruvate 2 O phosphotransferase (EC 2.7.1.40), encoded by Latilactobacillus_curvatus_ELA214002__testmultiplegenomes.RAST.CDS.173.
- Pyruvate + dATP ⇌ Phosphoenolpyruvate + H+ + dADP in the cytosol_0. dATP pyruvate 2 O phosphotransferase (EC 2.7.1.40), encoded by Latilactobacillus_curvatus_ELA214002__testmultiplegenomes.RAST.CDS.173.
- ATP + H+ + dAMP ⇌ ADP + dADP in the cytosol_0. ATP dAMP phosphotransferase (EC 2.7.4.11, 2.7.4.3), encoded by Latilactobacillus_curvatus_ELA214002__testmultiplegenomes.RAST.CDS.1349.
- ATP + H+ + dGMP ⇌ ADP + dGDP in the cytosol_0. ATP:(d)GMP phosphotransferase (EC 2.7.4.12, 2.7.4.8), encoded by Latilactobacillus_curvatus_ELA214002__testmultiplegenomes.RAST.CDS.481 or Latilactobacillus_curvatus_ELA214002__testmultiplegenomes.RAST.CDS.1756.
- 5-Hydroxy-2-oxo-4-ureido-2,5-dihydro-1H-imidazole-5-carboxylate → CO2 + (R)-Allantoin in the cytosol_0. rxn04457, encoded by unknown gene.
- H2O + Adenosine ⇌ D-Ribose + Adenine in the cytosol_0. Adenosine ribohydrolase (EC 3.2.2.1, 3.2.2.7, 3.2.2.8), encoded by Latilactobacillus_curvatus_ELA214002__testmultiplegenomes.RAST.CDS.301.
- H2O + Xanthosine ⇌ D-Ribose + XAN in the cytosol_0. Xanthosine ribohydrolase (EC 3.2.2.1, 3.2.2.8), encoded by Latilactobacillus_curvatus_ELA214002__testmultiplegenomes.RAST.CDS.288 or Latilactobacillus_curvatus_ELA214002__testmultiplegenomes.RAST.CDS.371.
- H2O + Inosine ⇌ D-Ribose + HYXN in the cytosol_0. Inosine ribohydrolase (EC 3.2.2.1, 3.2.2.2, 3.2.2.8), encoded by Latilactobacillus_curvatus_ELA214002__testmultiplegenomes.RAST.CDS.301 or (Latilactobacillus_curvatus_ELA214002__testmultiplegenomes.RAST.CDS.371 or Latilactobacillus_curvatus_ELA214002__testmultiplegenomes.RAST.CDS.288).
- H2O + Guanosine ⇌ D-Ribose + Guanine in the cytosol_0. Guanosine ribohydrolase (EC 3.2.2.1, 3.2.2.8), encoded by Latilactobacillus_curvatus_ELA214002__testmultiplegenomes.RAST.CDS.288 or Latilactobacillus_curvatus_ELA214002__testmultiplegenomes.RAST.CDS.371.
- H2O + H+ + Guanine → NH3 + XAN in the cytosol_0. Guanine aminohydrolase (EC 3.5.4.3), encoded by Latilactobacillus_curvatus_ELA214002__testmultiplegenomes.RAST.CDS.255.
- H2O + H+ + Adenine → NH3 + HYXN in the cytosol_0. Adenine aminohydrolase (EC 3.5.4.2), encoded by Latilactobacillus_curvatus_ELA214002__testmultiplegenomes.RAST.CDS.942.
- H2O + ADPribose → AMP + 2 H+ + ribose-5-phosphate in the cytosol_0. ADPribose ribophosphohydrolase (EC 3.6.1.-, 3.6.1.13, 3.6.1.21), encoded by Latilactobacillus_curvatus_ELA214002__testmultiplegenomes.RAST.CDS.1066.
- ATP + Deoxyadenosine → ADP + H+ + dAMP in the cytosol_0. ATP:deoxyadenosine 5'-phosphotransferase (EC 2.7.1.76), encoded by Latilactobacillus_curvatus_ELA214002__testmultiplegenomes.RAST.CDS.1617 and Latilactobacillus_curvatus_ELA214002__testmultiplegenomes.RAST.CDS.1617.
- ADP + trdrd → H2O + dADP + trdox in the cytosol_0. 2 Deoxyadenosine 5 diphosphate oxidized thioredoxin 2 oxidoreductase (EC 1.17.4.1), encoded by Latilactobacillus_curvatus_ELA214002__testmultiplegenomes.RAST.CDS.84 and Latilactobacillus_curvatus_ELA214002__testmultiplegenomes.RAST.CDS.83 and Latilactobacillus_curvatus_ELA214002__testmultiplegenomes.RAST.CDS.910.
- Pyruvate + GTP → GDP + Phosphoenolpyruvate + H+ in the cytosol_0. GTP pyruvate 2 O phosphotransferase (EC 2.7.1.40), encoded by Latilactobacillus_curvatus_ELA214002__testmultiplegenomes.RAST.CDS.173.
- ATP + GTP → AMP + 2 H+ + Guanosine 5'-triphosphate,3'-diphosphate in the cytosol_0. ATP GTP 3 diphosphotransferase (EC 2.7.6.5), encoded by Latilactobacillus_curvatus_ELA214002__testmultiplegenomes.RAST.CDS.536 or Latilactobacillus_curvatus_ELA214002__testmultiplegenomes.RAST.CDS.1095.
- ATP → PPi + H+ + cAMP in the cytosol_0. ATP diphosphate lyase cyclizing 3 5 cyclic AMP forming (EC 4.6.1.1), encoded by Latilactobacillus_curvatus_ELA214002__testmultiplegenomes.RAST.CDS.1096.
- H2O + GTP → Phosphate + GDP + H+ in the cytosol_0. GTP phosphohydrolase (vesicle-releasing) (EC 3.6.1.15, 3.6.1.5, 3.6.5.1), encoded by Latilactobacillus_curvatus_ELA214002__testmultiplegenomes.RAST.CDS.1326 or Latilactobacillus_curvatus_ELA214002__testmultiplegenomes.RAST.CDS.489.
- GDP + trdrd → H2O + dGDP + trdox in the cytosol_0. 2 Deoxyguanosine 5 diphosphate oxidized thioredoxin 2 oxidoreductase (EC 1.17.4.1), encoded by (Latilactobacillus_curvatus_ELA214002__testmultiplegenomes.RAST.CDS.84 and Latilactobacillus_curvatus_ELA214002__testmultiplegenomes.RAST.CDS.83 and Latilactobacillus_curvatus_ELA214002__testmultiplegenomes.RAST.CDS.910) or (Latilactobacillus_curvatus_ELA214002__testmultiplegenomes.RAST.CDS.1928 or Latilactobacillus_curvatus_ELA214002__testmultiplegenomes.RAST.CDS.1920 or Latilactobacillus_curvatus_ELA214002__testmultiplegenomes.RAST.CDS.192).
- H2O + dITP → PPi + 2 H+ + dIMP in the cytosol_0. 2'-Deoxyinosine-5'-triphosphate pyrophosphohydrolase (EC 3.6.1.-, 3.6.1.19), encoded by Latilactobacillus_curvatus_ELA214002__testmultiplegenomes.RAST.CDS.185.
- ATP + trdrd → H2O + dATP + trdox in the cytosol_0. 2 Deoxyadenosine 5 triphosphate oxydized thioredoxin 2 oxidoreductase (EC 1.17.4.2), encoded by Latilactobacillus_curvatus_ELA214002__testmultiplegenomes.RAST.CDS.1112.
- GDP + ATP → ADP + GTP in the cytosol_0. ATP GDP phosphotransferase (EC 2.7.4.6), encoded by unknown gene.
- H2O + dGMP → Phosphate + Deoxyguanosine in the cytosol_0. 2'-Deoxyguanosine 5'-monophosphate phosphohydrolase (EC 3.1.3.5), encoded by Latilactobacillus_curvatus_ELA214002__testmultiplegenomes.RAST.CDS.386.
- ATP + Deoxyguanosine → ADP + H+ + dGMP in the cytosol_0. ATP:deoxyguanosine 5'-phosphotransferase (EC 2.7.1.113), encoded by Latilactobacillus_curvatus_ELA214002__testmultiplegenomes.RAST.CDS.1617 and Latilactobacillus_curvatus_ELA214002__testmultiplegenomes.RAST.CDS.1617.

Genes: Latilactobacillus_curvatus_ELA214002__testmultiplegenomes.RAST.CDS.1349, Latilactobacillus_curvatus_ELA214002__testmultiplegenomes.RAST.CDS.1372, Latilactobacillus_curvatus_ELA214002__testmultiplegenomes.RAST.CDS.1531, Latilactobacillus_curvatus_ELA214002__testmultiplegenomes.RAST.CDS.453, Latilactobacillus_curvatus_ELA214002__testmultiplegenomes.RAST.CDS.1478, Latilactobacillus_curvatus_ELA214002__testmultiplegenomes.RAST.CDS.185, Latilactobacillus_curvatus_ELA214002__testmultiplegenomes.RAST.CDS.536, Latilactobacillus_curvatus_ELA214002__testmultiplegenomes.RAST.CDS.432, Latilactobacillus_curvatus_ELA214002__testmultiplegenomes.RAST.CDS.942, Latilactobacillus_curvatus_ELA214002__testmultiplegenomes.RAST.CDS.173, Latilactobacillus_curvatus_ELA214002__testmultiplegenomes.RAST.CDS.386, Latilactobacillus_curvatus_ELA214002__testmultiplegenomes.RAST.CDS.1482, Latilactobacillus_curvatus_ELA214002__testmultiplegenomes.RAST.CDS.1112, Latilactobacillus_curvatus_ELA214002__testmultiplegenomes.RAST.CDS.1617, Latilactobacillus_curvatus_ELA214002__testmultiplegenomes.RAST.CDS.301, Latilactobacillus_curvatus_ELA214002__testmultiplegenomes.RAST.CDS.288, Latilactobacillus_curvatus_ELA214002__testmultiplegenomes.RAST.CDS.371, Latilactobacillus_curvatus_ELA214002__testmultiplegenomes.RAST.CDS.458, Latilactobacillus_curvatus_ELA214002__testmultiplegenomes.RAST.CDS.864, Latilactobacillus_curvatus_ELA214002__testmultiplegenomes.RAST.CDS.481, Latilactobacillus_curvatus_ELA214002__testmultiplegenomes.RAST.CDS.1756, Latilactobacillus_curvatus_ELA214002__testmultiplegenomes.RAST.CDS.454, Latilactobacillus_curvatus_ELA214002__testmultiplegenomes.RAST.CDS.1529, Latilactobacillus_curvatus_ELA214002__testmultiplegenomes.RAST.CDS.461, Latilactobacillus_curvatus_ELA214002__testmultiplegenomes.RAST.CDS.451, Latilactobacillus_curvatus_ELA214002__testmultiplegenomes.RAST.CDS.1066, Latilactobacillus_curvatus_ELA214002__testmultiplegenomes.RAST.CDS.462, Latilactobacillus_curvatus_ELA214002__testmultiplegenomes.RAST.CDS.84, Latilactobacillus_curvatus_ELA214002__testmultiplegenomes.RAST.CDS.83, Latilactobacillus_curvatus_ELA214002__testmultiplegenomes.RAST.CDS.910, Latilactobacillus_curvatus_ELA214002__testmultiplegenomes.RAST.CDS.1095, Latilactobacillus_curvatus_ELA214002__testmultiplegenomes.RAST.CDS.1096, Latilactobacillus_curvatus_ELA214002__testmultiplegenomes.RAST.CDS.459, Latilactobacillus_curvatus_ELA214002__testmultiplegenomes.RAST.CDS.183, Latilactobacillus_curvatus_ELA214002__testmultiplegenomes.RAST.CDS.282, Latilactobacillus_curvatus_ELA214002__testmultiplegenomes.RAST.CDS.1326, Latilactobacillus_curvatus_ELA214002__testmultiplegenomes.RAST.CDS.489, Latilactobacillus_curvatus_ELA214002__testmultiplegenomes.RAST.CDS.457, Latilactobacillus_curvatus_ELA214002__testmultiplegenomes.RAST.CDS.455, Latilactobacillus_curvatus_ELA214002__testmultiplegenomes.RAST.CDS.456, Latilactobacillus_curvatus_ELA214002__testmultiplegenomes.RAST.CDS.1928, Latilactobacillus_curvatus_ELA214002__testmultiplegenomes.RAST.CDS.1920, Latilactobacillus_curvatus_ELA214002__testmultiplegenomes.RAST.CDS.192, Latilactobacillus_curvatus_ELA214002__testmultiplegenomes.RAST.CDS.255, Latilactobacillus_curvatus_ELA214002__testmultiplegenomes.RAST.CDS.452, Latilactobacillus_curvatus_ELA214002__testmultiplegenomes.RAST.CDS.1530, Latilactobacillus_curvatus_ELA214002__testmultiplegenomes.RAST.CDS.460

Subsystem: Purine metabolism